Protein export - Corynebacterium pseudotuberculosis 267
KEGG pathway cor03060
Organism: Corynebacterium pseudotuberculosis 267 (Prokaryotes > Bacteria > Actinomycetota > Corynebacterium)
Projected from a reference pathway through KEGG orthologs, so not all of it need apply to this organism.
Class: Genetic Information Processing > Folding, sorting and degradation

[Genes]
  secY (Cp267_0399): Preprotein translocase subunit secY [K03076]
  secE (Cp267_0319): Preprotein translocase subunit SecE [K03073]
  secG (Cp267_1154): Protein-export membrane protein secG [K03075]
  secD (Cp267_1225): Protein-export membrane protein secD [K03072]
  secF (Cp267_1224): Protein-export membrane protein secF [K03074]
  secN (Cp267_1226): Preprotein translocase subunit YajC [K03210]
  oxaA (Cp267_2084): Hypothetical protein oxaA [K03217]
  yidC1 (Cp267_2185): Inner membrane protein translocase component YidC [K03217]
  secA (Cp267_0543): Preprotein translocase subunit SecA [K03070; EC 7.4.2.8]
  secA2 (Cp267_1043): Protein translocase subunit secA 2 [K03070; EC 7.4.2.8]
  ffh (Cp267_1383): Signal recognition particle protein [K03106; EC 3.6.5.4]
  ftsY (Cp267_1386): Cell division protein ftsY [K03110]
  tatA (Cp267_1078): Sec-independent protein translocase protein [K03116]
  tatB (Cp267_0827): Sec-independent protein translocase protein tatB [K03117]
  tatC (Cp267_1077): Sec-independent protein translocase protein tatC [K03118]
  lspA (Cp267_1435): Lipoprotein signal peptidase [K03101; EC 3.4.23.36]
